AGORA2 Enterococcus faecium E1007: Vitamin B6 metabolism
Organism: Enterococcus faecium E1007
4 reactions and 5 genes.

reaction | equation | compartment | EC | gene rule | PMID
Erythrose 4-phosphate dehydrogenase | D-Erythrose 4-phosphate + H2O + NAD+ ⇌ 4-Phospho-D-erythronate + 2 H+ + NADH | cytosol | 1.2.1.72 | 1138888.3.1527.peg or 1138888.3.822.peg | -
Erythronate 4-phosphate (4per) dehydrogenase | 4-Phospho-D-erythronate + NAD+ ⇌ H+ + NADH + 2-Oxo-3-hydroxy-4-phosphobutanoate | cytosol | 1.1.1.290 | 1138888.3.141_4.peg or 1138888.3.455_4.peg | -
Pyridoxine biosynthesis glutamine amidotransferase | Glyceraldehyde 3-phosphate + L-glutamine + D-ribulose 5-phosphate(2-) → L-glutamate + 3 H2O + H+ + phosphate + Pyridoxal 5-phosphate | cytosol | 2.4.2.- | - | -
Pyridoxal Kinase | ATP + Pyridoxal → ADP + H+ + Pyridoxal 5-phosphate | cytosol | 2.7.1.35 | 1138888.3.927_12.peg | -

Genes: 1138888.3.1527.peg, 1138888.3.822.peg, 1138888.3.141_4.peg, 1138888.3.455_4.peg, 1138888.3.927_12.peg